1235829.3 (emmamglass/Bacterial_Pathogens_GENRE_Database): Porphyrin and chlorophyll metabolism
Organism: Streptococcus pyogenes A20
12 reactions and 15 genes.
The model file names no subsystems; reactions are grouped by the subsystem or pathway that their identifiers have in BiGG, VMH, KEGG or MetaCyc, so a group may be only a fragment of its pathway.
Gene identifiers with a prefix, such as bpl:BURPS1106A_1037, appear to be sequence matches in KEGG and can belong to other species.

1. CobT (rxn38087_c), EC 2.4.2.21
   Nicotinate ribonucleotide + Dimethylbenzimidazole ⇌ Niacin + alpha-Ribazole 5'-phosphate + H+  (cytosol)
   Genes: bpl:BURPS1106A_1037 or bpsa:BBU_1201

2. rxn07588 (rxn07588_c), EC 2.1.1.-, 2.1.1.132
   S-Adenosyl-L-methionine + Cobalt-precorrin 6B ⇌ Cobalt-precorrin 7 + S-Adenosyl-homocysteine + H+  (cytosol)
   Genes: eav:EH197_13965 or mfe:Mefer_0878 or ful:C4N20_15065

3. S-Adenosyl-L-Methionine:Cobalt-Precorrin-5B (C1)-Methyltransferase (rxn07587_c), EC 2.1.1.195
   Cobalt-precorrin 5B + S-Adenosyl-L-methionine ⇌ Cobalt-precorrin 6 + S-Adenosyl-homocysteine + H+  (cytosol)
   Genes: pth:PTH_0951 or fpr:FP2_02770 or fpra:CG447_11805 or fpa:FPR_29210

4. Anaerobic Cobalt Chelatase (rxn37661_c), EC 4.99.1.3
   Co2+ + Sirohydrochlorin ⇌ Cobalt-precorrin 2 + 2 H+  (cytosol)
   Genes: kal:KALB_1452

5. Coproporphyrinogen-Iii:S-Adenosyl-L-Methionine Oxidoreductase(Decarboxylating) (rxn32318_c), EC 1.3.98.3, 1.3.99.22
   CoproporphyrinogenIII + 2 S-Adenosyl-L-methionine ⇌ ProtoporphyrinogenIX + 2 5'-Deoxyadenosine + 2 CO2 + 2 L-Methionine  (cytosol)
   Genes: bwh:A9C19_05950

6. Protoporphyrinogen-IX:oxygen oxidoreductase (rxn02304_c), EC 1.3.3.4
   3 O2 + 2 ProtoporphyrinogenIX ⇌ 2 Protoporphyrin + 6 H2O  (cytosol)

7. rxn11665 (rxn11665_c)
   Mg-Protoporphyrin IX 13-monomethyl ester + H2O + A ⇌ 13(1)-Hydroxy-Mg-protoporphyrin IX 13-monomethyl ester + AH2  (cytosol)
   Genes: cyj:Cyan7822_3999 or tur:AT726_06940

8. rxn11666 (rxn11666_c)
   13(1)-Hydroxy-Mg-protoporphyrin IX 13-monomethyl ester + A ⇌ 13(1)-Oxo-Mg-protoporphyrin IX 13-monomethyl ester + AH2  (cytosol)
   Genes: cyj:Cyan7822_3999 or tur:AT726_06940

9. rxn11667 (rxn11667_c)
   13(1)-Oxo-Mg-protoporphyrin IX 13-monomethyl ester + A ⇌ Divinylprotochlorophyllide + AH2  (cytosol)
   Genes: cyj:Cyan7822_3999 or tur:AT726_06940

10. adenosylcobyric acid synthase (glutamine-hydrolysing) (rxn03540_c), EC 6.3.5.10
   Adenosyl cobyrinate diamide + 4 H2O + 4 ATP + 4 L-Glutamine ⇌ Adenosylcobyric acid + 4 ADP + 4 Phosphate + 4 L-Glutamate + 4 H+  (cytosol)
   Genes: mete:tca_00754

11. Glutamate--Trna Ligase (rxn32256_c), EC 6.1.1.17, 6.1.1.24
   tRNA-Glu + ATP + L-Glutamate ⇌ L-Glutamyl-tRNA-Glu + PPi + AMP + H+  (cytosol)
   Genes: spy:SPy_0239

12. Hephaestin (rxn25990_c), EC 1.16.3.1
   4 Fe2+ + O2 + 4 H+ ⇌ 2 H2O + 4 fe3  (cytosol)

Genes: bpl:BURPS1106A_1037, bpsa:BBU_1201, eav:EH197_13965, mfe:Mefer_0878, ful:C4N20_15065, pth:PTH_0951, fpr:FP2_02770, fpra:CG447_11805, fpa:FPR_29210, kal:KALB_1452, spy:SPy_0239, bwh:A9C19_05950, cyj:Cyan7822_3999, tur:AT726_06940, mete:tca_00754